TBepimetabat2973Balanced (celawson87/reverseEcology): Isobutyryl-CoA to Propionyl-CoA Module|Isoleucine degradation|Branched chain amino acid degradation regulons
Organism: an organism or community that the file does not name
8 reactions and 3 genes.

- Acetyl-CoA + Lauroyl-CoA ⇌ CoA + 3-Oxotetradecanoyl-CoA in the cytoplasm. Lauroyl-CoA:acetyl-CoA C-acyltransferase (EC 2.3.1.16), encoded by kb|g.236053.CDS.317 or kb|g.236053.CDS.1023 or kb|g.236053.CDS.794.
- Acetyl-CoA + Hexanoyl-CoA ⇌ CoA + 3-Oxooctanoyl-CoA in the cytoplasm. Hexanoyl-CoA:acetyl-CoA C-acyltransferase (EC 2.3.1.16), encoded by kb|g.236053.CDS.317 or kb|g.236053.CDS.1023 or kb|g.236053.CDS.794.
- Acetyl-CoA + Propionyl-CoA ⇌ CoA + 2-Methylacetoacetyl-CoA in the cytoplasm. Propanoyl-CoA:acetyl-CoA C-acyltransferase (EC 2.3.1.16), encoded by kb|g.236053.CDS.317 or kb|g.236053.CDS.1023 or kb|g.236053.CDS.794.
- Acetyl-CoA + Myristoyl-CoA ⇌ CoA + 3-Oxopalmitoyl-CoA in the cytoplasm. myristoyl-CoA:acetylCoA C-myristoyltransferase (EC 2.3.1.16, 2.3.1.155), encoded by kb|g.236053.CDS.317 or kb|g.236053.CDS.1023 or kb|g.236053.CDS.794.
- Acetyl-CoA + Butyryl-CoA ⇌ CoA + 3-Oxohexanoyl-CoA in the cytoplasm. Acetyl-CoA:acetyl-CoA C-acetyltransferase (EC 2.3.1.9, 2.3.1.16), encoded by (kb|g.236053.CDS.317 or kb|g.236053.CDS.1023 or kb|g.236053.CDS.794) or (kb|g.236053.CDS.317 or kb|g.236053.CDS.1023 or kb|g.236053.CDS.794).
- Acetyl-CoA + Decanoyl-CoA ⇌ CoA + 3-Oxododecanoyl-CoA in the cytoplasm. Decanoyl-CoA:acetyl-CoA C-acyltransferase (EC 2.3.1.16), encoded by kb|g.236053.CDS.317 or kb|g.236053.CDS.1023 or kb|g.236053.CDS.794.
- 2 Acetyl-CoA ⇌ CoA + Acetoacetyl-CoA in the cytoplasm. Acetyl-CoA:acetyl-CoA C-acetyltransferase (EC 2.3.1.16, 2.3.1.9), encoded by (kb|g.236053.CDS.317 or kb|g.236053.CDS.1023 or kb|g.236053.CDS.794) or (kb|g.236053.CDS.317 or kb|g.236053.CDS.1023 or kb|g.236053.CDS.794).
- Acetyl-CoA + Octanoyl-CoA ⇌ CoA + 3-Oxodecanoyl-CoA in the cytoplasm. Octanoyl-CoA:acetyl-CoA C-acyltransferase (EC 2.3.1.16), encoded by kb|g.236053.CDS.317 or kb|g.236053.CDS.1023 or kb|g.236053.CDS.794.

Genes: kb|g.236053.CDS.317, kb|g.236053.CDS.1023, kb|g.236053.CDS.794